2014_05_13_model (marichards/methanococcus): Peptidoglycan biosynthesis
Organism: an organism or community that the file does not name
4 reactions and 4 genes.
The model file names no subsystems; reactions are grouped by the subsystem or pathway that their identifiers have in BiGG, VMH, KEGG or MetaCyc, so a group may be only a fragment of its pathway.

- ATP + NH3 + Undecaprenyl-diphospho-N-acetylmuramoyl-N-acetylglucosamine-L-alanyl-gamma-D-glutamyl-L-lysyl-D-alanyl-D-alanine => H + Phosphate + ADP + Undecaprenyl-diphospho-N-acetylmuramoyl-N-acetylglucosamine-L-alanyl-D-isoglutaminyl-L-lysyl-D-alanyl-D-alanine in the cytosol. Undecaprenyl-diphospho-N-acetylmuramoyl-(N-acetylglucosamine)- (EC 6.3.5.-), encoded by mmp1206.
- H2O + Bactoprenyl_diphosphate => H + Phosphate + Undecaprenylphosphate in the cytosol. Undecaprenyl-diphosphate phosphohydrolase (EC 3.6.1.27), encoded by mmp1144.
- Undecaprenylphosphate + UDP-N-acetylmuramoyl-L-alanyl-D-glutamyl-6-carboxy-L-lysyl-D-alanyl-_D-alanine => UMP + Undecaprenyl-diphospho-N-acetylmuramoyl-L-alanyl-D-glutamyl-meso-2-6-diaminopimeloyl-D-alanyl-D-alanine in the cytosol. UDPMurAc(oyl-L-Ala-D-gamma-Glu-L-Lys-D-Ala-D-Ala):undecaprenyl- (EC 2.7.8.13), encoded by mmp1423.
- UDP-N-acetylglucosamine + Undecaprenyl-diphospho-N-acetylmuramoyl-L-alanyl-D-glutamyl-meso-2-6-diaminopimeloyl-D-alanyl-D-alanine => UDP + Undecaprenyl-diphospho-N-acetylmuramoyl-N-acetylglucosamine-L-ala-D-glu-meso-2-6-diaminopimeloyl-D-ala-D-ala in the cytosol. UDP-N-acetylglucosamine-N-acetylmuramyl-(pentapeptide)pyrophosphoryl-undecaprenol N-acetylglucosamine transferase (EC 2.4.1.227), encoded by mmp0403.

Genes: mmp1206, mmp1144, mmp0403, mmp1423